Path2Models BMID000000141188: Chloroalkane and chloroalkene degradation
Organism: Campylobacter lari (strain RM2100 / D67 / ATCC BAA-1060)
1 reaction and 1 gene.
The model assigns no subsystems; reactions are grouped by the KEGG pathway of their KEGG reaction, so a group may be only a fragment of its pathway. Arrows are two-way because the pipeline did not curate directions.

reaction | equation | compartment | EC | gene rule | PMID
MNXR18639_i: R09157 | 2 H2O + trichloroacetate <=> 4 H(+) + oxalate(2-) + 3 Cl(-) | intracellular | 3.8.1.- | Cla_0229 | -